Carnobacterium_maltaromaticum_S47_bc42__testmultiplegenomes.RAST.fbamodel (TheMEMOLab/SalmonMicrobialGenomeAtlas_SMGA): Butanoate metabolism
Organism: Carnobacterium maltaromaticum
4 reactions and 5 genes.
The model file names no subsystems; reactions are grouped by the subsystem or pathway that their identifiers have in BiGG, VMH, KEGG or MetaCyc, so a group may be only a fragment of its pathway.

1. Butanoyl-CoA:acetate CoA-transferase (rxn00875_c0), EC 2.8.3.8
   Acetate + Butyryl-CoA → Acetyl-CoA + Butyrate  (cytosol_0)
   Genes: Carnobacterium_maltaromaticum_S47_bc42__testmultiplegenomes.RAST.CDS.1025

2. rxn02527 (rxn02527_c0), EC 1.1.1.-
   NADH + H+ + Butanal → NAD + n-Butanol  (cytosol_0)
   Genes: Carnobacterium_maltaromaticum_S47_bc42__testmultiplegenomes.RAST.CDS.1280 or Carnobacterium_maltaromaticum_S47_bc42__testmultiplegenomes.RAST.CDS.1279

3. S 2 Hydroxy 2 methyl 3 oxobutanoate carboxy lyase (rxn15383_c0), EC 4.1.1.5
   H+ + (2S)-2-hydroxy-2-methyl-3-oxobutanoate → CO2 + (-)-acetoin  (cytosol_0)
   Genes: Carnobacterium_maltaromaticum_S47_bc42__testmultiplegenomes.RAST.CDS.1417

4. Acetoacetate:CoA ligase (AMP-forming) (rxn00988_c0), EC 6.2.1.16
   ATP + CoA + Acetoacetate → PPi + AMP + H+ + Acetoacetyl-CoA  (cytosol_0)
   Genes: Carnobacterium_maltaromaticum_S47_bc42__testmultiplegenomes.RAST.CDS.195

Genes: Carnobacterium_maltaromaticum_S47_bc42__testmultiplegenomes.RAST.CDS.1025, Carnobacterium_maltaromaticum_S47_bc42__testmultiplegenomes.RAST.CDS.1280, Carnobacterium_maltaromaticum_S47_bc42__testmultiplegenomes.RAST.CDS.1279, Carnobacterium_maltaromaticum_S47_bc42__testmultiplegenomes.RAST.CDS.1417, Carnobacterium_maltaromaticum_S47_bc42__testmultiplegenomes.RAST.CDS.195